Sphingolipid metabolism in an organism or community that the file does not name
Subsystem of FNEF8-bin_7_model_KBase_model (celawson87/reverseEcology), a genome-scale metabolic model of an organism or community that the file does not name. It holds 3 reactions and 3 genes.
The model file names no subsystems; reactions are grouped by the subsystem or pathway that their identifiers have in BiGG, VMH, KEGG or MetaCyc, so a group may be only a fragment of its pathway.

1. beta-D-Galactosyl-1,4-beta-D-glucosylceramide galactohydrolase, EC 3.2.1.23
   H2O + LacCer ⇌ Galactose + Glucocerebroside  (cytosol_0)
   Genes: FNEF8-bin_7.genome.CDS.2842 or FNEF8-bin_7.genome.CDS.2809

2. beta-D-Galactosyl-1,4-beta-D-glucosylceramide galactohydrolase, EC 3.2.1.23
   H2O + LacCer ⇌ beta D-Galactose + Glucocerebroside  (cytosol_0)
   Genes: FNEF8-bin_7.genome.CDS.2842 or FNEF8-bin_7.genome.CDS.2809

3. Acylneuraminyl hydrolase, EC 3.2.1.18
   Neu5Ac + Cerebroside ⇌ H2O + GM4  (cytosol_0)
   Genes: FNEF8-bin_7.genome.CDS.4033